One subsystem of blankName (JBiaggi/GECKO), a genome-scale metabolic model of Yarrowia lipolytica CLIB122: 13 reactions and 14 genes.

reaction | equation | compartment | EC | gene rule | PMID
porphobilinogen synthase | 2 5-aminolevulinate + 42.2693 prot_Q6C0Y3 => H+_p+1 + 2 H2O + porphobilinogen | cytoplasm | - | YALI0F20790g | -
uroporphyrinogen decarboxylase (uroporphyrinogen III) | 4 H+_p+1 + uroporphyrinogen III + 0.234908 prot_Q6CDC5 => coproporphyrinogen III + 4 CO2 | cytoplasm | - | YALI0C01716g | -
coproporphyrinogen oxidase (O2 required) | 2 H+_p+1 + oxygen + coproporphyrinogen III + 73.5118 prot_Q6C438 => 2 H2O + protoporphyrinogen + 2 CO2 | cytoplasm | - | YALI0E29975g | -
hydroxymethylbilane synthase | H2O + 4 porphobilinogen + 41.0522 prot_Q6C097 => 4 ammonium + preuroporphyrinogen | cytoplasm | - | YALI0F26609g | -
uroporphyrinogen-III synthase | preuroporphyrinogen + 0.219596 prot_Q6C2A4 => uroporphyrinogen III + H2O | cytoplasm | - | YALI0F09449g | -
uroporphyrinogen methyltransferase | uroporphyrinogen III + 2 S-adenosyl-L-methionine + 0.436762 prot_Q6CI67 => H+_p+1 + 2 S-adenosyl-L-homocysteine + precorrin-2 | cytoplasm | - | YALI0A01133g | -
sirohydrochlorin dehydrogenase | NAD + precorrin-2 + 1.4951 prot_Q6C695 => H+_p+1 + NADH + sirohydrochlorin | cytoplasm | - | YALI0E11385g | -
sirohydrochlorin ferrochetalase | sirohydrochlorin + iron + 1.77501 prot_Q6C695 => 3 H+_p+1 + siroheme | cytoplasm | - | YALI0E11385g | -
protoporphyrinogen oxidase | 3 oxygen [mitochondrion] + 2 protoporphyrinogen [mitochondrion] + 0.72183 prot_Q6C826 [cytoplasm] => 6 H2O [mitochondrion] + 2 protoporphyrin [mitochondrion] | several | - | YALI0D23331g | -
ferrochelatase | iron [mitochondrion] + protoporphyrin [mitochondrion] + 2.66925 prot_Q6C140 [cytoplasm] => 2 H+_p+1 [mitochondrion] + ferroheme b [mitochondrion] | several | - | YALI0F19470g | -
5-aminolevulinate synthase | L-glycine [mitochondrion] + succinyl-CoA [mitochondrion] + H+_p+1 [mitochondrion] + 25.8515 prot_Q6CCW0 [cytoplasm] => 5-aminolevulinate [mitochondrion] + CO2 [mitochondrion] + CoA [mitochondrion] | several | - | YALI0C06083g | -
Heme O synthase | H2O [mitochondrion] + ferroheme b [mitochondrion] + farnesyl diphosphate [mitochondrion] + 93.6051 prot_Q6C0L2 [cytoplasm] => diphosphate [mitochondrion] + heme o [mitochondrion] | several | - | YALI0F23727g | -
heme O monooxygenase | NADH [mitochondrion] + heme o [mitochondrion] + oxygen [mitochondrion] + 0.618142 prot_Q6C0H5 [cytoplasm] + 0.553407 prot_Q6CEL0 [cytoplasm] + 0.192893 prot_Q6CFZ5 [cytoplasm] => H2O [mitochondrion] + NAD [mitochondrion] + heme a [mitochondrion] | several | - | YALI0B14839g and YALI0F24651g and YALI0B02222g | -

Subsystem: Porphyrin and chlorophyll metabolism